Pathway: Metabolic pathways - Rhodobiaceae bacterium SMS8 (part 1 of 7)
KEGG pathway rbs01100
Organism: Rhodobiaceae bacterium SMS8 (Prokaryotes > Bacteria > Alphaproteobacteria > unclassified Rhodobiaceae)
Derived from the reference map by orthology, which does not show that the pathway is active here.
Only part of this genome's gene assignments is listed here.
Class: Pathway map

Fatty acid biosynthesis, elongation (module M00083, complete in this genome)
(1) Acetyl-[acyl-carrier protein] + Malonyl-[acyl-carrier protein] <=> Acetoacetyl-[acp]. Acetyl-[acyl-carrier protein] + Malonyl-[acyl-carrier protein] <=> Acetoacetyl-[acp] + CO2 + Acyl-carrier protein (R04355, EC 2.3.1.41). Catalysed by 3-oxoacyl-[acyl-carrier-protein] synthase I: fabB (RHODOSMS8_03222).
(2) Acetoacetyl-[acp] <=> (3R)-3-Hydroxybutanoyl-[acyl-carrier protein]. (3R)-3-Hydroxybutanoyl-[acyl-carrier protein] + NADP+ <=> Acetoacetyl-[acp] + NADPH + H+ (R04533, EC 1.1.1.100). Catalysed by 3-oxoacyl-[acyl-carrier protein] reductase: fabG (RHODOSMS8_00080), fabG2 (RHODOSMS8_02466), bacG (RHODOSMS8_03464).
(3) (3R)-3-Hydroxybutanoyl-[acyl-carrier protein] <=> But-2-enoyl-[acyl-carrier protein]. (3R)-3-Hydroxybutanoyl-[acyl-carrier protein] <=> But-2-enoyl-[acyl-carrier protein] + H2O (R04428, EC 4.2.1.59). Catalysed by 3-hydroxyacyl-[acyl-carrier protein] dehydratase / trans-2-decenoyl-[acyl-carrier protein] isomerase: fabA (RHODOSMS8_03223); 3-hydroxyacyl-[acyl-carrier-protein] dehydratase: fabZ (RHODOSMS8_00889).
(4) But-2-enoyl-[acyl-carrier protein] <=> Butyryl-[acp]. Butyryl-[acp] + NAD+ <=> But-2-enoyl-[acyl-carrier protein] + NADH + H+ (R04429, EC 1.3.1.9). Catalysed by enoyl-[acyl-carrier protein] reductase II: RHODOSMS8_00098. Alternatively: Butyryl-[acp] + NADP+ <=> But-2-enoyl-[acyl-carrier protein] + NADPH + H+ (R04430, EC 1.3.1.104). Catalysed by enoyl-[acyl-carrier protein] reductase III: fabL (RHODOSMS8_02171).
(5) Butyryl-[acp] + Malonyl-[acyl-carrier protein] <=> 3-Oxohexanoyl-[acp]. Butyryl-[acp] + Malonyl-[acyl-carrier protein] <=> 3-Oxohexanoyl-[acp] + CO2 + Acyl-carrier protein (R04952, EC 2.3.1.41). Catalysed by 3-oxoacyl-[acyl-carrier-protein] synthase I: fabB.
(6) 3-Oxohexanoyl-[acp] <=> (3R)-3-Hydroxyhexanoyl-[acyl-carrier protein]. (3R)-3-Hydroxyhexanoyl-[acyl-carrier protein] + NADP+ <=> 3-Oxohexanoyl-[acp] + NADPH + H+ (R04953, EC 1.1.1.100). Catalysed by 3-oxoacyl-[acyl-carrier protein] reductase: fabG, fabG2, bacG.
(7) (3R)-3-Hydroxyhexanoyl-[acyl-carrier protein] <=> trans-Hex-2-enoyl-[acp]. (3R)-3-Hydroxyhexanoyl-[acyl-carrier protein] <=> trans-Hex-2-enoyl-[acp] + H2O (R04954, EC 4.2.1.59). Catalysed by 3-hydroxyacyl-[acyl-carrier protein] dehydratase / trans-2-decenoyl-[acyl-carrier protein] isomerase: fabA; 3-hydroxyacyl-[acyl-carrier-protein] dehydratase: fabZ.
(8) trans-Hex-2-enoyl-[acp] <=> Hexanoyl-[acp]. Hexanoyl-[acp] + NAD+ <=> trans-Hex-2-enoyl-[acp] + NADH + H+ (R04955, EC 1.3.1.9). Catalysed by enoyl-[acyl-carrier protein] reductase II: RHODOSMS8_00098. Alternatively: Hexanoyl-[acp] + NADP+ <=> trans-Hex-2-enoyl-[acp] + NADPH + H+ (R04956, EC 1.3.1.104). Catalysed by enoyl-[acyl-carrier protein] reductase III: fabL.
(9) Hexanoyl-[acp] + Malonyl-[acyl-carrier protein] <=> 3-Oxooctanoyl-[acp]. Hexanoyl-[acp] + Malonyl-[acyl-carrier protein] <=> 3-Oxooctanoyl-[acp] + CO2 + Acyl-carrier protein (R04957, EC 2.3.1.41). Catalysed by 3-oxoacyl-[acyl-carrier-protein] synthase I: fabB.
(10) 3-Oxooctanoyl-[acp] <=> (3R)-3-Hydroxyoctanoyl-[acyl-carrier protein]. (3R)-3-Hydroxyoctanoyl-[acyl-carrier protein] + NADP+ <=> 3-Oxooctanoyl-[acp] + NADPH + H+ (R04536, EC 1.1.1.100). Catalysed by 3-oxoacyl-[acyl-carrier protein] reductase: fabG, fabG2, bacG.
(11) (3R)-3-Hydroxyoctanoyl-[acyl-carrier protein] <=> trans-Oct-2-enoyl-[acp]. (3R)-3-Hydroxyoctanoyl-[acyl-carrier protein] <=> trans-Oct-2-enoyl-[acp] + H2O (R04537, EC 4.2.1.59). Catalysed by 3-hydroxyacyl-[acyl-carrier protein] dehydratase / trans-2-decenoyl-[acyl-carrier protein] isomerase: fabA; 3-hydroxyacyl-[acyl-carrier-protein] dehydratase: fabZ.
(12) trans-Oct-2-enoyl-[acp] <=> Octanoyl-[acp]. Octanoyl-[acp] + NAD+ <=> trans-Oct-2-enoyl-[acp] + NADH + H+ (R04958, EC 1.3.1.9). Catalysed by enoyl-[acyl-carrier protein] reductase II: RHODOSMS8_00098. Alternatively: Octanoyl-[acp] + NADP+ <=> trans-Oct-2-enoyl-[acp] + NADPH + H+ (R04959, EC 1.3.1.104). Catalysed by enoyl-[acyl-carrier protein] reductase III: fabL.
(13) Octanoyl-[acp] + Malonyl-[acyl-carrier protein] <=> 3-Oxodecanoyl-[acp]. Octanoyl-[acp] + Malonyl-[acyl-carrier protein] <=> 3-Oxodecanoyl-[acp] + CO2 + Acyl-carrier protein (R04960, EC 2.3.1.41). Catalysed by 3-oxoacyl-[acyl-carrier-protein] synthase I: fabB.
(14) 3-Oxodecanoyl-[acp] <=> (3R)-3-Hydroxydecanoyl-[acyl-carrier protein]. (3R)-3-Hydroxydecanoyl-[acyl-carrier protein] + NADP+ <=> 3-Oxodecanoyl-[acp] + NADPH (R04534, EC 1.1.1.100). Catalysed by 3-oxoacyl-[acyl-carrier protein] reductase: fabG, fabG2, bacG.
(15) (3R)-3-Hydroxydecanoyl-[acyl-carrier protein] <=> trans-Dec-2-enoyl-[acp]. (3R)-3-Hydroxydecanoyl-[acyl-carrier protein] <=> trans-Dec-2-enoyl-[acp] + H2O (R04535, EC 4.2.1.59). Catalysed by 3-hydroxyacyl-[acyl-carrier protein] dehydratase / trans-2-decenoyl-[acyl-carrier protein] isomerase: fabA; 3-hydroxyacyl-[acyl-carrier-protein] dehydratase: fabZ.
(16) trans-Dec-2-enoyl-[acp] <=> Decanoyl-[acp]. Decanoyl-[acp] + NAD+ <=> trans-Dec-2-enoyl-[acp] + NADH + H+ (R04961, EC 1.3.1.9). Catalysed by enoyl-[acyl-carrier protein] reductase II: RHODOSMS8_00098. Alternatively: Decanoyl-[acp] + NADP+ <=> trans-Dec-2-enoyl-[acp] + NADPH + H+ (R04962, EC 1.3.1.104). Catalysed by enoyl-[acyl-carrier protein] reductase III: fabL.
(17) Decanoyl-[acp] + Malonyl-[acyl-carrier protein] <=> 3-Oxododecanoyl-[acp]. Decanoyl-[acp] + Malonyl-[acyl-carrier protein] <=> 3-Oxododecanoyl-[acp] + CO2 + Acyl-carrier protein (R04963, EC 2.3.1.41). Catalysed by 3-oxoacyl-[acyl-carrier-protein] synthase I: fabB.
(18) 3-Oxododecanoyl-[acp] <=> (3R)-3-Hydroxydodecanoyl-[acyl-carrier protein]. (3R)-3-Hydroxydodecanoyl-[acyl-carrier protein] + NADP+ <=> 3-Oxododecanoyl-[acp] + NADPH + H+ (R04964, EC 1.1.1.100). Catalysed by 3-oxoacyl-[acyl-carrier protein] reductase: fabG, fabG2, bacG.
(19) (3R)-3-Hydroxydodecanoyl-[acyl-carrier protein] <=> trans-Dodec-2-enoyl-[acp]. (3R)-3-Hydroxydodecanoyl-[acyl-carrier protein] <=> trans-Dodec-2-enoyl-[acp] + H2O (R04965, EC 4.2.1.59). Catalysed by 3-hydroxyacyl-[acyl-carrier protein] dehydratase / trans-2-decenoyl-[acyl-carrier protein] isomerase: fabA; 3-hydroxyacyl-[acyl-carrier-protein] dehydratase: fabZ.
(20) trans-Dodec-2-enoyl-[acp] <=> Dodecanoyl-[acyl-carrier protein]. Dodecanoyl-[acyl-carrier protein] + NAD+ <=> trans-Dodec-2-enoyl-[acp] + NADH + H+ (R04724, EC 1.3.1.9). Catalysed by enoyl-[acyl-carrier protein] reductase II: RHODOSMS8_00098. Alternatively: Dodecanoyl-[acyl-carrier protein] + NADP+ <=> trans-Dodec-2-enoyl-[acp] + NADPH + H+ (R04725, EC 1.3.1.104). Catalysed by enoyl-[acyl-carrier protein] reductase III: fabL.
(21) Dodecanoyl-[acyl-carrier protein] + Malonyl-[acyl-carrier protein] <=> 3-Oxotetradecanoyl-[acp]. Dodecanoyl-[acyl-carrier protein] + Malonyl-[acyl-carrier protein] <=> 3-Oxotetradecanoyl-[acp] + CO2 + Acyl-carrier protein (R04726, EC 2.3.1.41). Catalysed by 3-oxoacyl-[acyl-carrier-protein] synthase I: fabB.
(22) 3-Oxotetradecanoyl-[acp] <=> (3R)-3-Hydroxytetradecanoyl-[acyl-carrier protein]. (3R)-3-Hydroxytetradecanoyl-[acyl-carrier protein] + NADP+ <=> 3-Oxotetradecanoyl-[acp] + NADPH + H+ (R04566, EC 1.1.1.100). Catalysed by 3-oxoacyl-[acyl-carrier protein] reductase: fabG, fabG2, bacG.
(23) (3R)-3-Hydroxytetradecanoyl-[acyl-carrier protein] <=> trans-Tetradec-2-enoyl-[acp]. (3R)-3-Hydroxytetradecanoyl-[acyl-carrier protein] <=> trans-Tetradec-2-enoyl-[acp] + H2O (R04568, EC 4.2.1.59). Catalysed by 3-hydroxyacyl-[acyl-carrier protein] dehydratase / trans-2-decenoyl-[acyl-carrier protein] isomerase: fabA; 3-hydroxyacyl-[acyl-carrier-protein] dehydratase: fabZ.
(24) trans-Tetradec-2-enoyl-[acp] <=> Tetradecanoyl-[acp]. Tetradecanoyl-[acp] + NAD+ <=> trans-Tetradec-2-enoyl-[acp] + NADH + H+ (R04966, EC 1.3.1.9). Catalysed by enoyl-[acyl-carrier protein] reductase II: RHODOSMS8_00098. Alternatively: Tetradecanoyl-[acp] + NADP+ <=> trans-Tetradec-2-enoyl-[acp] + NADPH + H+ (R04967, EC 1.3.1.104). Catalysed by enoyl-[acyl-carrier protein] reductase III: fabL.
(25) Tetradecanoyl-[acp] + Malonyl-[acyl-carrier protein] <=> 3-Oxohexadecanoyl-[acp]. Tetradecanoyl-[acp] + Malonyl-[acyl-carrier protein] <=> 3-Oxohexadecanoyl-[acp] + CO2 + Acyl-carrier protein (R04968, EC 2.3.1.41). Catalysed by 3-oxoacyl-[acyl-carrier-protein] synthase I: fabB.
(26) 3-Oxohexadecanoyl-[acp] <=> (3R)-3-Hydroxypalmitoyl-[acyl-carrier protein]. (3R)-3-Hydroxypalmitoyl-[acyl-carrier protein] + NADP+ <=> 3-Oxohexadecanoyl-[acp] + NADPH + H+ (R04543, EC 1.1.1.100). Catalysed by 3-oxoacyl-[acyl-carrier protein] reductase: fabG, fabG2, bacG.
(27) (3R)-3-Hydroxypalmitoyl-[acyl-carrier protein] <=> trans-Hexadec-2-enoyl-[acp]. (3R)-3-Hydroxypalmitoyl-[acyl-carrier protein] <=> trans-Hexadec-2-enoyl-[acp] + H2O (R04544, EC 4.2.1.59). Catalysed by 3-hydroxyacyl-[acyl-carrier protein] dehydratase / trans-2-decenoyl-[acyl-carrier protein] isomerase: fabA; 3-hydroxyacyl-[acyl-carrier-protein] dehydratase: fabZ.
(28) trans-Hexadec-2-enoyl-[acp] <=> Hexadecanoyl-[acp]. Hexadecanoyl-[acp] + NAD+ <=> trans-Hexadec-2-enoyl-[acp] + NADH + H+ (R04969, EC 1.3.1.9). Catalysed by enoyl-[acyl-carrier protein] reductase II: RHODOSMS8_00098. Alternatively: Hexadecanoyl-[acp] + NADP+ <=> trans-Hexadec-2-enoyl-[acp] + NADPH + H+ (R04970, EC 1.3.1.104). Catalysed by enoyl-[acyl-carrier protein] reductase III: fabL.

beta-Oxidation (module M00087, complete in this genome)
(1) Palmitoyl-CoA <=> trans-Hexadec-2-enoyl-CoA. Palmitoyl-CoA + FAD <=> trans-Hexadec-2-enoyl-CoA + FADH2 (R01279, EC 1.3.8.7, 1.3.8.8). Catalysed by acyl-CoA dehydrogenase: carC (RHODOSMS8_00067), carC (RHODOSMS8_00170), carC (RHODOSMS8_00513), RHODOSMS8_00759, RHODOSMS8_01495, mmgC (RHODOSMS8_02576), acrC (RHODOSMS8_02748), carC (RHODOSMS8_03400), acrC (RHODOSMS8_03407); long-chain-acyl-CoA dehydrogenase: acrC (RHODOSMS8_03722).
(2) trans-Hexadec-2-enoyl-CoA <=> (S)-3-Hydroxyhexadecanoyl-CoA. (S)-3-Hydroxyhexadecanoyl-CoA <=> trans-Hexadec-2-enoyl-CoA + H2O (R04738, EC 4.2.1.17). Catalysed by enoyl-CoA hydratase: echA8 (RHODOSMS8_03244).
(3) (S)-3-Hydroxyhexadecanoyl-CoA <=> 3-Oxopalmitoyl-CoA. (S)-3-Hydroxyhexadecanoyl-CoA + NAD+ <=> 3-Oxopalmitoyl-CoA + NADH + H+ (R04737, EC 1.1.1.35). Catalysed by 3-hydroxyacyl-CoA dehydrogenase: fadJ (RHODOSMS8_02368).
(4) 3-Oxopalmitoyl-CoA <=> Tetradecanoyl-CoA + Acetyl-CoA. Reaction R03991.
(5) Tetradecanoyl-CoA <=> trans-Tetradec-2-enoyl-CoA. Tetradecanoyl-CoA + FAD <=> trans-Tetradec-2-enoyl-CoA + FADH2 (R03990, EC 1.3.8.7, 1.3.8.8). Catalysed by acyl-CoA dehydrogenase: carC, RHODOSMS8_00759, RHODOSMS8_01495, mmgC, acrC; long-chain-acyl-CoA dehydrogenase: acrC.
(6) trans-Tetradec-2-enoyl-CoA <=> (S)-3-Hydroxytetradecanoyl-CoA. (S)-3-Hydroxytetradecanoyl-CoA <=> trans-Tetradec-2-enoyl-CoA + H2O (R04740, EC 4.2.1.17). Catalysed by enoyl-CoA hydratase: echA8.
(7) (S)-3-Hydroxytetradecanoyl-CoA <=> 3-Oxotetradecanoyl-CoA. (S)-3-Hydroxytetradecanoyl-CoA + NAD+ <=> 3-Oxotetradecanoyl-CoA + NADH (R04739, EC 1.1.1.35). Catalysed by 3-hydroxyacyl-CoA dehydrogenase: fadJ.
(8) 3-Oxotetradecanoyl-CoA <=> Lauroyl-CoA + Acetyl-CoA. Reaction R03858.
(9) Lauroyl-CoA <=> 2-trans-Dodecenoyl-CoA. Lauroyl-CoA + FAD <=> 2-trans-Dodecenoyl-CoA + FADH2 (R03857, EC 1.3.8.7, 1.3.8.8). Catalysed by acyl-CoA dehydrogenase: carC, RHODOSMS8_00759, RHODOSMS8_01495, mmgC, acrC; long-chain-acyl-CoA dehydrogenase: acrC.
(10) 2-trans-Dodecenoyl-CoA <=> (S)-3-Hydroxydodecanoyl-CoA. (S)-3-Hydroxydodecanoyl-CoA <=> 2-trans-Dodecenoyl-CoA + H2O (R04170, EC 4.2.1.17). Catalysed by enoyl-CoA hydratase: echA8.
(11) (S)-3-Hydroxydodecanoyl-CoA <=> 3-Oxododecanoyl-CoA. (S)-3-Hydroxydodecanoyl-CoA + NAD+ <=> 3-Oxododecanoyl-CoA + NADH + H+ (R04741, EC 1.1.1.35). Catalysed by 3-hydroxyacyl-CoA dehydrogenase: fadJ.
(12) 3-Oxododecanoyl-CoA <=> Decanoyl-CoA + Acetyl-CoA. Reaction R04742.
(13) Decanoyl-CoA <=> trans-Dec-2-enoyl-CoA. Decanoyl-CoA + FAD <=> trans-Dec-2-enoyl-CoA + FADH2 (R04754, EC 1.3.8.7, 1.3.8.8). Catalysed by acyl-CoA dehydrogenase: carC, RHODOSMS8_00759, RHODOSMS8_01495, mmgC, acrC; long-chain-acyl-CoA dehydrogenase: acrC.
(14) trans-Dec-2-enoyl-CoA <=> (S)-Hydroxydecanoyl-CoA. (S)-Hydroxydecanoyl-CoA <=> trans-Dec-2-enoyl-CoA + H2O (R04744, EC 4.2.1.17). Catalysed by enoyl-CoA hydratase: echA8.
(15) (S)-Hydroxydecanoyl-CoA <=> 3-Oxodecanoyl-CoA. (S)-Hydroxydecanoyl-CoA + NAD+ <=> 3-Oxodecanoyl-CoA + NADH + H+ (R04743, EC 1.1.1.35). Catalysed by 3-hydroxyacyl-CoA dehydrogenase: fadJ.
(16) 3-Oxodecanoyl-CoA <=> Octanoyl-CoA + Acetyl-CoA. Reaction R03778.
(17) Octanoyl-CoA <=> trans-Oct-2-enoyl-CoA. Octanoyl-CoA + FAD <=> trans-Oct-2-enoyl-CoA + FADH2 (R03777, EC 1.3.8.7, 1.3.8.8). Catalysed by acyl-CoA dehydrogenase: carC, RHODOSMS8_00759, RHODOSMS8_01495, mmgC, acrC; long-chain-acyl-CoA dehydrogenase: acrC.
(18) trans-Oct-2-enoyl-CoA <=> (S)-3-Hydroxyoctanoyl-CoA. (S)-3-Hydroxyoctanoyl-CoA <=> trans-Oct-2-enoyl-CoA + H2O (R04746, EC 4.2.1.17). Catalysed by enoyl-CoA hydratase: echA8.
(19) (S)-3-Hydroxyoctanoyl-CoA <=> 3-Oxooctanoyl-CoA. (S)-3-Hydroxyoctanoyl-CoA + NAD+ <=> 3-Oxooctanoyl-CoA + NADH + H+ (R04745, EC 1.1.1.35). Catalysed by 3-hydroxyacyl-CoA dehydrogenase: fadJ.
(20) 3-Oxooctanoyl-CoA <=> Hexanoyl-CoA + Acetyl-CoA. Reaction R04747.
(21) Hexanoyl-CoA <=> trans-Hex-2-enoyl-CoA. Hexanoyl-CoA + FAD <=> trans-Hex-2-enoyl-CoA + FADH2 (R04751, EC 1.3.8.7, 1.3.8.8). Catalysed by acyl-CoA dehydrogenase: carC, RHODOSMS8_00759, RHODOSMS8_01495, mmgC, acrC; long-chain-acyl-CoA dehydrogenase: acrC.
(22) trans-Hex-2-enoyl-CoA <=> (S)-Hydroxyhexanoyl-CoA. (S)-Hydroxyhexanoyl-CoA <=> trans-Hex-2-enoyl-CoA + H2O (R04749, EC 4.2.1.17). Catalysed by enoyl-CoA hydratase: echA8.
(23) (S)-Hydroxyhexanoyl-CoA <=> 3-Oxohexanoyl-CoA. (S)-Hydroxyhexanoyl-CoA + NAD+ <=> 3-Oxohexanoyl-CoA + NADH + H+ (R04748, EC 1.1.1.35). Catalysed by 3-hydroxyacyl-CoA dehydrogenase: fadJ.
(24) 3-Oxohexanoyl-CoA <=> Butanoyl-CoA + Acetyl-CoA. Acetyl-CoA + Butanoyl-CoA <=> CoA + 3-Oxohexanoyl-CoA (R01177, EC 2.3.1.9). Catalysed by acetyl-CoA C-acetyltransferase: fadA (RHODOSMS8_00521), RHODOSMS8_00824, RHODOSMS8_01046, thlA (RHODOSMS8_01373), fadA (RHODOSMS8_02731), fadA (RHODOSMS8_03755).
(25) Butanoyl-CoA <=> Crotonoyl-CoA. Butanoyl-CoA + FAD <=> FADH2 + Crotonoyl-CoA (R01175, EC 1.3.8.7). Catalysed by acyl-CoA dehydrogenase: carC, RHODOSMS8_00759, RHODOSMS8_01495, mmgC, acrC.
(26) Crotonoyl-CoA <=> (S)-3-Hydroxybutanoyl-CoA. (S)-3-Hydroxybutanoyl-CoA <=> Crotonoyl-CoA + H2O (R03026, EC 4.2.1.17). Catalysed by enoyl-CoA hydratase: echA8.
(27) (S)-3-Hydroxybutanoyl-CoA <=> Acetoacetyl-CoA. (S)-3-Hydroxybutanoyl-CoA + NAD+ <=> Acetoacetyl-CoA + NADH + H+ (R01975, EC 1.1.1.35). Catalysed by 3-hydroxyacyl-CoA dehydrogenase: fadJ.
(28) Acetoacetyl-CoA <=> Acetyl-CoA. 2 Acetyl-CoA <=> CoA + Acetoacetyl-CoA (R00238, EC 2.3.1.9). Catalysed by acetyl-CoA C-acetyltransferase: fadA, RHODOSMS8_00824, RHODOSMS8_01046, thlA.

De novo purine biosynthesis, PRPP + glutamine => IMP (module M00048, complete in this genome)
(1) 5-Phospho-alpha-D-ribose 1-diphosphate + L-Glutamine <=> 5-Phosphoribosylamine. 5-Phosphoribosylamine + Diphosphate + L-Glutamate <=> L-Glutamine + 5-Phospho-alpha-D-ribose 1-diphosphate + H2O (R01072, EC 2.4.2.14). Catalysed by amidophosphoribosyltransferase: purF (RHODOSMS8_00670).
(2) 5-Phosphoribosylamine <=> 5'-Phosphoribosylglycinamide. ATP + 5-Phosphoribosylamine + Glycine <=> ADP + Orthophosphate + 5'-Phosphoribosylglycinamide (R04144, EC 6.3.4.13). Catalysed by phosphoribosylamine---glycine ligase: purD (RHODOSMS8_00177).
(3) 5'-Phosphoribosylglycinamide <=> 5'-Phosphoribosyl-N-formylglycinamide. 10-Formyltetrahydrofolate + 5'-Phosphoribosylglycinamide <=> Tetrahydrofolate + 5'-Phosphoribosyl-N-formylglycinamide (R04325, EC 2.1.2.2). Catalysed by phosphoribosylglycinamide formyltransferase 1: purN (RHODOSMS8_00702). Alternatively: Formate + ATP + 5'-Phosphoribosylglycinamide <=> ADP + Orthophosphate + 5'-Phosphoribosyl-N-formylglycinamide (R06974, EC 6.3.1.21). Catalysed by phosphoribosylglycinamide formyltransferase 2: purT (RHODOSMS8_01837).
(4) 5'-Phosphoribosyl-N-formylglycinamide <=> 2-(Formamido)-N1-(5'-phosphoribosyl)acetamidine. ATP + 5'-Phosphoribosyl-N-formylglycinamide + L-Glutamine + H2O <=> ADP + Orthophosphate + 2-(Formamido)-N1-(5'-phosphoribosyl)acetamidine + L-Glutamate (R04463, EC 6.3.5.3). Catalysed by phosphoribosylformylglycinamidine synthase subunit PurS: purS (RHODOSMS8_01590); phosphoribosylformylglycinamidine synthase subunit PurQ / glutaminase: purQ (RHODOSMS8_01591); phosphoribosylformylglycinamidine synthase subunit PurL: purL (RHODOSMS8_01592).
(5) 2-(Formamido)-N1-(5'-phosphoribosyl)acetamidine <=> Aminoimidazole ribotide. ATP + 2-(Formamido)-N1-(5'-phosphoribosyl)acetamidine <=> ADP + Orthophosphate + Aminoimidazole ribotide (R04208, EC 6.3.3.1). Catalysed by phosphoribosylformylglycinamidine cyclo-ligase: purM (RHODOSMS8_00703).
(6) Aminoimidazole ribotide <=> 5-Carboxyamino-1-(5-phospho-D-ribosyl)imidazole. ATP + Aminoimidazole ribotide + HCO3- <=> ADP + Orthophosphate + 5-Carboxyamino-1-(5-phospho-D-ribosyl)imidazole (R07404, EC 6.3.4.18). Catalysed by 5-(carboxyamino)imidazole ribonucleotide synthase: purK (RHODOSMS8_02254).
(7) 5-Carboxyamino-1-(5-phospho-D-ribosyl)imidazole <=> 1-(5-Phospho-D-ribosyl)-5-amino-4-imidazolecarboxylate (R07405, EC 5.4.99.18). Catalysed by 5-(carboxyamino)imidazole ribonucleotide mutase: purE (RHODOSMS8_02253).
(8) 1-(5-Phospho-D-ribosyl)-5-amino-4-imidazolecarboxylate <=> 1-(5'-Phosphoribosyl)-5-amino-4-(N-succinocarboxamide)-imidazole. ATP + 1-(5-Phospho-D-ribosyl)-5-amino-4-imidazolecarboxylate + L-Aspartate <=> ADP + Orthophosphate + 1-(5'-Phosphoribosyl)-5-amino-4-(N-succinocarboxamide)-imidazole (R04591, EC 6.3.2.6). Catalysed by phosphoribosylaminoimidazole-succinocarboxamide synthase: purC (RHODOSMS8_01589).
(9) 1-(5'-Phosphoribosyl)-5-amino-4-(N-succinocarboxamide)-imidazole <=> 1-(5'-Phosphoribosyl)-5-amino-4-imidazolecarboxamide. 1-(5'-Phosphoribosyl)-5-amino-4-(N-succinocarboxamide)-imidazole <=> Fumarate + 1-(5'-Phosphoribosyl)-5-amino-4-imidazolecarboxamide (R04559, EC 4.3.2.2). Catalysed by adenylosuccinate lyase: purB (RHODOSMS8_01584).
(10) 1-(5'-Phosphoribosyl)-5-amino-4-imidazolecarboxamide <=> 1-(5'-Phosphoribosyl)-5-formamido-4-imidazolecarboxamide. 10-Formyltetrahydrofolate + 1-(5'-Phosphoribosyl)-5-amino-4-imidazolecarboxamide <=> Tetrahydrofolate + 1-(5'-Phosphoribosyl)-5-formamido-4-imidazolecarboxamide (R04560, EC 2.1.2.3). Catalysed by phosphoribosylaminoimidazolecarboxamide formyltransferase / IMP cyclohydrolase: purH (RHODOSMS8_03015).
(11) 1-(5'-Phosphoribosyl)-5-formamido-4-imidazolecarboxamide <=> IMP. IMP + H2O <=> 1-(5'-Phosphoribosyl)-5-formamido-4-imidazolecarboxamide (R01127, EC 3.5.4.10). Catalysed by phosphoribosylaminoimidazolecarboxamide formyltransferase / IMP cyclohydrolase: purH.

Citrate cycle (TCA cycle, Krebs cycle) (module M00009, complete in this genome)
(1) Acetyl-CoA + Oxaloacetate <=> Citrate. Citrate + CoA <=> Acetyl-CoA + H2O + Oxaloacetate (R00351, EC 2.3.3.1). Catalysed by citrate synthase: citZ (RHODOSMS8_00437), citA (RHODOSMS8_00438).
(2) Citrate <=> Isocitrate. Citrate <=> cis-Aconitate + H2O (R01325, EC 4.2.1.3). Catalysed by aconitate hydratase A / 2-methylisocitrate dehydratase: acnA (RHODOSMS8_02899). Then: Isocitrate <=> cis-Aconitate + H2O (R01900, EC 4.2.1.3). Catalysed by aconitate hydratase A / 2-methylisocitrate dehydratase: acnA. Alternatively: Citrate <=> Isocitrate (R01324, EC 4.2.1.3). Catalysed by aconitate hydratase A / 2-methylisocitrate dehydratase: acnA.
(3) Isocitrate <=> 2-Oxoglutarate. Isocitrate + NADP+ <=> Oxalosuccinate + NADPH + H+ (R01899, EC 1.1.1.42). Catalysed by isocitrate dehydrogenase: icd (RHODOSMS8_01599). Then: Oxalosuccinate <=> 2-Oxoglutarate + CO2 (R00268, EC 1.1.1.42). Catalysed by isocitrate dehydrogenase: icd. Alternatively: Isocitrate + NADP+ <=> 2-Oxoglutarate + CO2 + NADPH + H+ (R00267, EC 1.1.1.42). Catalysed by isocitrate dehydrogenase: icd.
(4) 2-Oxoglutarate + Enzyme N6-(lipoyl)lysine => [Dihydrolipoyllysine-residue succinyltransferase] S-succinyldihydrolipoyllysine. 2-Oxoglutarate + Thiamin diphosphate <=> 3-Carboxy-1-hydroxypropyl-ThPP + CO2 (R00621, EC 1.2.4.2). Catalysed by 2-oxoglutarate dehydrogenase E1 component: sucA (RHODOSMS8_02835). Then: 3-Carboxy-1-hydroxypropyl-ThPP + Enzyme N6-(lipoyl)lysine <=> [Dihydrolipoyllysine-residue succinyltransferase] S-succinyldihydrolipoyllysine + Thiamin diphosphate (R03316, EC 1.2.4.2). Catalysed by 2-oxoglutarate dehydrogenase E1 component: sucA. Alternatively: 2-Oxoglutarate + Enzyme N6-(lipoyl)lysine <=> [Dihydrolipoyllysine-residue succinyltransferase] S-succinyldihydrolipoyllysine + CO2 (R01700, EC 1.2.4.2). Catalysed by 2-oxoglutarate dehydrogenase E1 component: sucA.
(5) [Dihydrolipoyllysine-residue succinyltransferase] S-succinyldihydrolipoyllysine => Succinyl-CoA + Enzyme N6-(dihydrolipoyl)lysine. Succinyl-CoA + Enzyme N6-(dihydrolipoyl)lysine <=> CoA + [Dihydrolipoyllysine-residue succinyltransferase] S-succinyldihydrolipoyllysine (R02570, EC 2.3.1.61). Catalysed by 2-oxoglutarate dehydrogenase E2 component (dihydrolipoamide succinyltransferase): sucB (RHODOSMS8_02834).
(6) Enzyme N6-(dihydrolipoyl)lysine <=> Enzyme N6-(lipoyl)lysine. Enzyme N6-(dihydrolipoyl)lysine + NAD+ <=> Enzyme N6-(lipoyl)lysine + NADH + H+ (R07618, EC 1.8.1.4). Catalysed by dihydrolipoyl dehydrogenase: lpdC (RHODOSMS8_00931), lpd3 (RHODOSMS8_02833).
(7) Succinyl-CoA <=> Succinate. ATP + Succinate + CoA <=> ADP + Orthophosphate + Succinyl-CoA (R00405, EC 6.2.1.5). Catalysed by succinyl-CoA synthetase alpha subunit: sucD (RHODOSMS8_02836); succinyl-CoA synthetase beta subunit: sucC (RHODOSMS8_02837).
(8) Succinate <=> Fumarate. Quinone + Succinate <=> Hydroquinone + Fumarate (R02164, EC 1.3.5.1). Catalysed by succinate dehydrogenase flavoprotein subunit: sdhA (RHODOSMS8_02858); succinate dehydrogenase iron-sulfur subunit: sdhB (RHODOSMS8_02857); succinate dehydrogenase cytochrome b subunit: sdhC (RHODOSMS8_02860).
(9) Fumarate <=> (S)-Malate. (S)-Malate <=> Fumarate + H2O (R01082, EC 4.2.1.2). Catalysed by fumarate hydratase, class II: fumC (RHODOSMS8_01871).
(10) (S)-Malate <=> Oxaloacetate. (S)-Malate + NAD+ <=> Oxaloacetate + NADH + H+ (R00342, EC 1.1.1.37). Catalysed by malate dehydrogenase: mdh (RHODOSMS8_02841).

Valine/isoleucine biosynthesis, pyruvate => valine / 2-oxobutanoate => isoleucine (module M00019, complete in this genome)
(1) Pyruvate <=> (S)-2-Acetolactate. (S)-2-Acetolactate + CO2 <=> 2 Pyruvate (R00226, EC 2.2.1.6). Catalysed by acetolactate synthase I/III small subunit: ilvH (RHODOSMS8_01844).
(2) (S)-2-Acetolactate <=> 3-Hydroxy-3-methyl-2-oxobutanoic acid (R05071, EC 1.1.1.86). Catalysed by ketol-acid reductoisomerase: ilvC (RHODOSMS8_01843).
(3) 3-Hydroxy-3-methyl-2-oxobutanoic acid => (R)-2,3-Dihydroxy-3-methylbutanoate. (R)-2,3-Dihydroxy-3-methylbutanoate + NADP+ <=> 3-Hydroxy-3-methyl-2-oxobutanoic acid + NADPH + H+ (R04440, EC 1.1.1.86). Catalysed by ketol-acid reductoisomerase: ilvC.
Alternative to steps 2-3: (S)-2-Acetolactate => (R)-2,3-Dihydroxy-3-methylbutanoate. (R)-2,3-Dihydroxy-3-methylbutanoate + NADP+ <=> (S)-2-Acetolactate + NADPH + H+ (R04439, EC 1.1.1.86). Catalysed by ketol-acid reductoisomerase: ilvC.
(4) (R)-2,3-Dihydroxy-3-methylbutanoate <=> 3-Methyl-2-oxobutanoic acid. (R)-2,3-Dihydroxy-3-methylbutanoate <=> 3-Methyl-2-oxobutanoic acid + H2O (R04441, EC 4.2.1.9). Catalysed by dihydroxy-acid dehydratase: ilvD (RHODOSMS8_01842).
(5) 3-Methyl-2-oxobutanoic acid <=> L-Valine. L-Valine + 2-Oxoglutarate <=> 3-Methyl-2-oxobutanoic acid + L-Glutamate (R01214, EC 2.6.1.42). Catalysed by branched-chain amino acid aminotransferase: ilvE (RHODOSMS8_02033), dat (RHODOSMS8_02707).
(6) New starting compound: 2-Oxobutanoate <=> (S)-2-Aceto-2-hydroxybutanoate. Pyruvate + 2-Oxobutanoate <=> (S)-2-Aceto-2-hydroxybutanoate + CO2 (R08648, EC 2.2.1.6). Catalysed by acetolactate synthase I/III small subunit: ilvH.
(7) (S)-2-Aceto-2-hydroxybutanoate <=> (R)-3-Hydroxy-3-methyl-2-oxopentanoate (R05069, EC 1.1.1.86). Catalysed by ketol-acid reductoisomerase: ilvC.
(8) (R)-3-Hydroxy-3-methyl-2-oxopentanoate => (R)-2,3-Dihydroxy-3-methylpentanoate. (R)-2,3-Dihydroxy-3-methylpentanoate + NADP+ <=> (R)-3-Hydroxy-3-methyl-2-oxopentanoate + NADPH + H+ (R05068, EC 1.1.1.86). Catalysed by ketol-acid reductoisomerase: ilvC.
(9) (R)-2,3-Dihydroxy-3-methylpentanoate <=> (S)-3-Methyl-2-oxopentanoic acid. (R)-2,3-Dihydroxy-3-methylpentanoate <=> (S)-3-Methyl-2-oxopentanoic acid + H2O (R05070, EC 4.2.1.9). Catalysed by dihydroxy-acid dehydratase: ilvD.
(10) (S)-3-Methyl-2-oxopentanoic acid <=> L-Isoleucine. L-Isoleucine + 2-Oxoglutarate <=> (S)-3-Methyl-2-oxopentanoic acid + L-Glutamate (R02199, EC 2.6.1.42). Catalysed by branched-chain amino acid aminotransferase: ilvE, dat.

Histidine biosynthesis, PRPP => histidine (module M00026, complete in this genome)
(1) 5-Phospho-alpha-D-ribose 1-diphosphate <=> 1-(5-Phospho-D-ribosyl)-ATP. 1-(5-Phospho-D-ribosyl)-ATP + Diphosphate <=> ATP + 5-Phospho-alpha-D-ribose 1-diphosphate (R01071, EC 2.4.2.17). Catalysed by ATP phosphoribosyltransferase: hisG (RHODOSMS8_00118); ATP phosphoribosyltransferase regulatory subunit: hisZ (RHODOSMS8_00117).
(2) 1-(5-Phospho-D-ribosyl)-ATP <=> Phosphoribosyl-AMP. 1-(5-Phospho-D-ribosyl)-ATP + H2O <=> Phosphoribosyl-AMP + Diphosphate (R04035, EC 3.6.1.31). Catalysed by phosphoribosyl-ATP pyrophosphohydrolase: hisE (RHODOSMS8_03141).
(3) Phosphoribosyl-AMP <=> 5-(5-Phospho-D-ribosylaminoformimino)-1-(5-phosphoribosyl)-imidazole-4-carboxamide. Phosphoribosyl-AMP + H2O <=> 5-(5-Phospho-D-ribosylaminoformimino)-1-(5-phosphoribosyl)-imidazole-4-carboxamide (R04037, EC 3.5.4.19). Catalysed by phosphoribosyl-AMP cyclohydrolase: hisI (RHODOSMS8_01508).
(4) 5-(5-Phospho-D-ribosylaminoformimino)-1-(5-phosphoribosyl)-imidazole-4-carboxamide <=> N-(5'-Phospho-D-1'-ribulosylformimino)-5-amino-1-(5''-phospho-D-ribosyl)-4-imidazolecarboxamide (R04640, EC 5.3.1.16). Catalysed by phosphoribosylformimino-5-aminoimidazole carboxamide ribotide isomerase: hisA (RHODOSMS8_03137).
(5) N-(5'-Phospho-D-1'-ribulosylformimino)-5-amino-1-(5''-phospho-D-ribosyl)-4-imidazolecarboxamide <=> D-erythro-1-(Imidazol-4-yl)glycerol 3-phosphate. N-(5'-Phospho-D-1'-ribulosylformimino)-5-amino-1-(5''-phospho-D-ribosyl)-4-imidazolecarboxamide + L-Glutamine <=> D-erythro-1-(Imidazol-4-yl)glycerol 3-phosphate + 1-(5'-Phosphoribosyl)-5-amino-4-imidazolecarboxamide + L-Glutamate (R04558, EC 4.3.2.10). Catalysed by imidazole glycerol-phosphate synthase subunit HisF: hisF (RHODOSMS8_03138); imidazole glycerol-phosphate synthase subunit HisH: hisH (RHODOSMS8_03136).
(6) D-erythro-1-(Imidazol-4-yl)glycerol 3-phosphate <=> 3-(Imidazol-4-yl)-2-oxopropyl phosphate. D-erythro-1-(Imidazol-4-yl)glycerol 3-phosphate <=> 3-(Imidazol-4-yl)-2-oxopropyl phosphate + H2O (R03457, EC 4.2.1.19). Catalysed by imidazoleglycerol-phosphate dehydratase: hisB (RHODOSMS8_03134).
(7) 3-(Imidazol-4-yl)-2-oxopropyl phosphate <=> L-Histidinol phosphate. L-Histidinol phosphate + 2-Oxoglutarate <=> 3-(Imidazol-4-yl)-2-oxopropyl phosphate + L-Glutamate (R03243, EC 2.6.1.9). Catalysed by histidinol-phosphate aminotransferase: hisC (RHODOSMS8_02688).
(8) L-Histidinol phosphate <=> L-Histidinol. L-Histidinol phosphate + H2O <=> L-Histidinol + Orthophosphate (R03013, EC 3.1.3.15). Catalysed by histidinol-phosphatase: hisN (RHODOSMS8_02333).
(9) L-Histidinol <=> L-Histidinal. L-Histidinol + NAD+ <=> L-Histidinal + NADH + H+ (R03012, EC 1.1.1.23). Catalysed by histidinol dehydrogenase: hisD (RHODOSMS8_00001).
(10) L-Histidinal <=> L-Histidine. L-Histidinal + H2O + NAD+ <=> L-Histidine + NADH + H+ (R01163, EC 1.1.1.23). Catalysed by histidinol dehydrogenase: hisD.

Glycolysis (Embden-Meyerhof pathway), glucose => pyruvate (module M00001, complete in this genome)
(1) alpha-D-Glucose <=> alpha-D-Glucose 6-phosphate. ATP + alpha-D-Glucose <=> ADP + alpha-D-Glucose 6-phosphate (R01786, EC 2.7.1.2). Catalysed by glucokinase: glk (RHODOSMS8_03598).
(2) alpha-D-Glucose 6-phosphate <=> D-Fructose 6-phosphate (R13199, EC 5.3.1.9). Catalysed by glucose-6-phosphate isomerase: pgi (RHODOSMS8_00164).
